Penicillium nalgiovense (RamanLab/Metabolic-Modelling-of-the-ISS-Microbiome): Reactions with no subsystem (part 2 of 3)
Organism: Penicillium nalgiovense
461 reactions and 255 genes.

154. enoyl-ACP reductase
   trans-undeca-2-enoyl-[acp] + NADPH <-> undecanoyl-[acp] + NADP  (cytosol)
   Genes: PENNAL_c0042G01418

155. acyl-ACP-hydrolase
   lauroyl-[acp] + H2O -> ACP + ddca  (cytosol)
   Genes: PENNAL_c0084G04136 and PENNAL_c0042G01418

156. enoyl-ACP reductase
   icosanoyl-[acp] + NADP <-> trans-C20-2-enoyl-[acp] + NADPH  (cytosol)
   Genes: PENNAL_c0042G01418

157. 3-hydroxypalmitoyl-[acyl-carrier-protein] dehydratase
   3-hydroxyicosanoyl-[acp] <-> trans-C20-2-enoyl-[acp] + H2O  (cytosol)
   Genes: PENNAL_c0042G01418

158. acyl-ACP-hydrolase
   pentadecanoyl-[acp] + H2O -> ACP + Pentadecylic acid  (cytosol)
   Genes: PENNAL_c0084G04136 and PENNAL_c0042G01418

159. long-chain-fatty-acid-CoA ligase
   ATP + Pentadecylic acid + CoA -> AMP + pentadecanoyl-CoA + PPi  (cytosol)
   Genes: PENNAL_c0039G09837 and PENNAL_c0023G04878 and PENNAL_c0067G02843

160. carnitine O-acetyltransferase
   pentadecanoyl-CoA + Carnitine <-> pentadecanoylcarnitine + CoA  (cytosol)
   Genes: PENNAL_c0031G08914

161. enoyl-ACP reductase
   Decanoyl-ACP + NADP <-> trans-dec-2-enoyl-[acp] + NADPH  (cytosol)
   Genes: PENNAL_c0042G01418

162. 3-hydroxypalmitoyl-[acyl-carrier-protein] dehydratase
   3-hydroxydecanoyl-[acp] <-> trans-dec-2-enoyl-[acp] + H2O  (cytosol)
   Genes: PENNAL_c0042G01418

163. acyl-ACP-hydrolase
   stearoyl-[acp] + H2O -> ACP + ocdca  (cytosol)
   Genes: PENNAL_c0084G04136 and PENNAL_c0042G01418

164. 3-oxoacyl-[acyl-carrier-protein] synthase
   stearoyl-[acp] + Malonyl-acyl-carrierprotein- -> ACP + 3-oxoicosanoyl-[acp] + CO2  (cytosol)
   Genes: PENNAL_c0042G11789 and PENNAL_c0001G05752 and PENNAL_c0084G11378

165. 3-oxoacyl-[acyl-carrier-protein] reductase
   3-oxoicosanoyl-[acp] + NADPH <-> 3-hydroxyicosanoyl-[acp] + NADP  (cytosol)
   Genes: PENNAL_c0022G03575 and PENNAL_c0007G08579 and PENNAL_c0013G08064 and PENNAL_c0036G07598 and PENNAL_c0084G11378 and PENNAL_c0064G01315

166. enoyl-ACP reductase
   nonanoyl-[acp] + NADP <-> trans-non-2-enoyl-[acp] + NADPH  (cytosol)
   Genes: PENNAL_c0042G01418

167. 3-hydroxypalmitoyl-[acyl-carrier-protein] dehydratase
   3-hydroxynonanoyl-[acp] <-> trans-non-2-enoyl-[acp] + H2O  (cytosol)
   Genes: PENNAL_c0042G01418

168. 3-oxoacyl-[acyl-carrier-protein] synthase
   nonanoyl-[acp] + Malonyl-acyl-carrierprotein- -> ACP + 3-oxoundecanoyl-[acp] + CO2  (cytosol)
   Genes: PENNAL_c0042G11789 and PENNAL_c0001G05752 and PENNAL_c0084G11378

169. 3-oxoacyl-[acyl-carrier-protein] reductase
   3-oxoundecanoyl-[acp] + NADPH <-> 3-hydroxyundecanoyl-[acp] + NADP  (cytosol)
   Genes: PENNAL_c0022G03575 and PENNAL_c0007G08579 and PENNAL_c0013G08064 and PENNAL_c0036G07598 and PENNAL_c0084G11378 and PENNAL_c0064G01315

170. 3-hydroxypalmitoyl-[acyl-carrier-protein] dehydratase
   3-hydroxyundecanoyl-[acp] <-> trans-undeca-2-enoyl-[acp] + H2O  (cytosol)
   Genes: PENNAL_c0042G01418

171. long-chain-fatty-acid-CoA ligase
   ATP + HPA + CoA -> AMP + heptanoyl-CoA + PPi  (cytosol)
   Genes: PENNAL_c0039G09837 and PENNAL_c0023G04878 and PENNAL_c0067G02843

172. carnitine O-acetyltransferase
   heptanoyl-CoA + Carnitine <-> heptanoylcarnitine + CoA  (cytosol)
   Genes: PENNAL_c0031G08914

173. 3-oxoacyl-[acyl-carrier-protein] synthase
   heptanoyl-[acp] + Malonyl-acyl-carrierprotein- -> ACP + 3-oxononanoyl-[acp] + CO2  (cytosol)
   Genes: PENNAL_c0042G11789 and PENNAL_c0001G05752 and PENNAL_c0084G11378

174. 3-oxoacyl-[acyl-carrier-protein] reductase
   3-hydroxynonanoyl-[acp] + NADP <-> 3-oxononanoyl-[acp] + NADPH  (cytosol)
   Genes: PENNAL_c0022G03575 and PENNAL_c0007G08579 and PENNAL_c0013G08064 and PENNAL_c0036G07598 and PENNAL_c0084G11378 and PENNAL_c0064G01315

175. glycerol-3-phosphate acyltransferase
   acyl-[acp] + Glycerol-3-phosphate -> ACP + monoacylglycerol phosphates  (cytosol)
   Genes: PENNAL_c0001G02376

176. phosphatidate phosphatase
   monoacylglycerol phosphates + H2O -> monoglycerides + Phosphate  (cytosol)
   Genes: PENNAL_c0074G01258

177. glycerides formation (mmol/g)
   0.07179 diglycerides + 0.37947 free fatty acids + 0.63411 monoglycerides + 0.71743 triglycerides -> glycerides and free fatty acids  (cytosol)

178. 1-acylglycerol acylhydrolase
   H2O + monoglycerides -> free fatty acids + Glycerol  (cytosol)

179. alcohol oxidase
   Glycerol + O2 -> D-Glyceraldehyde + H2O2  (cytosol)
   Genes: PENNAL_c0041G04428

180. alcohol oxidase
   Glycerol + O2 -> Glycerone + H2O2  (cytosol)
   Genes: PENNAL_c0041G04428

181. acyl-ACP-hydrolase
   acyl-[acp] + H2O -> ACP + free fatty acids  (cytosol)
   Genes: PENNAL_c0084G04136 and PENNAL_c0042G01418

182. glycerol-3-phosphate acyltransferase
   acyl-[acp] + Glycerone-phosphate -> ACP + 1-acylglycerone 3-phosphates  (cytosol)
   Genes: PENNAL_c0001G02376

183. 1-acylglycerol-3-phosphate acyltransferase
   acyl-[acp] + diglycerides -> ACP + triglycerides  (cytosol)
   Genes: PENNAL_c0010G03856 and PENNAL_c0005G02011

184. triacylglycerol acylhydrolase
   H2O + triglycerides -> diglycerides + free fatty acids  (cytosol)
   Genes: PENNAL_c0040G01842 and PENNAL_c0004G00507 and PENNAL_c0027G02106 and PENNAL_c0014G07516 and PENNAL_c0019G08484 and PENNAL_c0007G00893 and PENNAL_c0035G02659 and PENNAL_c0029G06698

185. 1,2-diacyl-sn-glycerol acylhydrolase
   diglycerides + H2O -> free fatty acids + monoglycerides  (cytosol)
   Genes: PENNAL_c0040G01842 and PENNAL_c0004G00507 and PENNAL_c0027G02106 and PENNAL_c0014G07516 and PENNAL_c0019G08484 and PENNAL_c0007G00893 and PENNAL_c0035G02659 and PENNAL_c0029G06698

186. Acyl-CoA hydrolase, EC 3.1.2.18, 3.1.2.19, 3.1.2.20
   Acyl-CoA + H2O -> CoA + 2 H+ + Carboxylic acid  (cytosol)

187. 1,2-Diacyl-3-beta-D-galactosyl-sn-glycerol acylhydrolase, EC 3.1.1.26
   2 H+ + Galactosylglycerol + 2 Carboxylic acid -> 2 H2O + MGDG  (cytosol)

188. sterolesters formation (mmol/g)
   0.4992 ergosterol ester + 1.694 Ergosterol -> sterol esters  (cytosol)

189. thymidine:phosphate deoxy-alpha-D-ribosyltransferase
   2-deoxyribose 1-phosphate + Thymine <-> Thymidine + Phosphate  (cytosol)
   Genes: PENNAL_c0006G02672

190. L-methionine:tRNAMet ligase (AMP-forming)
   ATP + L-Methionine + tRNA -> AMP + L-methionyl-tRNA(Met) + PPi  (m0)
   Genes: PENNAL_c0046G10185

191. 10-formyltetrahydrofolate:L-methionyl-tRNA N-formyltransferase
   10-Formyltetrahydrofolate + L-methionyl-tRNA(Met) -> N-formylmethionyl-tRNA(fMet) + Tetrahydrofolate  (m0)
   Genes: PENNAL_c0038G00815

192. S-aminomethyldihydrolipoylprotein:(6S)-tetrahydrofolate aminomethyltransferase (ammonia-forming)
   S-aminomethyldihydrolipoyllysine-[H-protein] + Tetrahydrofolate -> dihydrolipoyllysine-[H-protein] + 5-10-Methylenetetrahydrofolate + NH3  (m0)
   Genes: PENNAL_c0003G10980

193. dihydrolipoylprotein:NAD+ oxidoreductase
   dihydrolipoyllysine-[H-protein] + NAD -> lipoyllysine-[H-protein] + NADH  (m0)
   Genes: PENNAL_c0092G07418

194. glycine:lipoylprotein oxidoreductase (decarboxylating and acceptor-aminomethylating)
   Glycine + lipoyllysine-[H-protein] -> S-aminomethyldihydrolipoyllysine-[H-protein] + CO2  (m0)
   Genes: PENNAL_c0042G06300

195. sulfhydryl oxidase
   4 L-Cysteine + O2 -> 2 L-Cystine + 2 H2O  (cytosol)
   Genes: PENNAL_c0023G04633

196. beta-glucuronidase
   beta-D-glucosiduronic acids -> Glucuronate  (cytosol)
   Genes: PENNAL_c0076G11464

197. enoyl-CoA hydratase
   (2E)-Tetradecenoyl-CoA + H2O <-> 3-hydroxymyristoyl-CoA  (m0)
   Genes: PENNAL_c0014G00007 and PENNAL_c0039G05847

198. 3-hydroxyacyl-CoA dehydrogenase
   3-hydroxymyristoyl-CoA + NAD -> 3-oxomyristoyl-CoA + NADH  (m0)
   Genes: PENNAL_c0098G11371 and PENNAL_c0098G05737 and PENNAL_c0004G07644 and PENNAL_c0046G01137

199. carnitine O-acetyltransferase
   Carnitine + Propionyl-CoA <-> CoA + propionylcarnitine  (cytosol)
   Genes: PENNAL_c0031G08914

200. carnitine O-acetyltransferase
   Palmitoyl-CoA + Carnitine <-> palmitoylcarnitine + CoA  (cytosol)
   Genes: PENNAL_c0031G08914

201. S-methyl-5'-thioadenosine:phosphate-S-methyl-5-thio-alpha-D-ribosyl-transferase
   5-Methylthioadenosine + Phosphate <-> S-methyl-5-thio-D-ribose 1-phosphate + Adenine  (cytosol)
   Genes: PENNAL_c0017G03755

202. S-methyl-5-thio-D-ribulose-1-phosphate hydro-lyase
   S-methyl-5-thio-D-ribose 1-phosphate -> H2O + 2,3-diketo5-methylthio-1-phosphopentane  (cytosol)
   Genes: PENNAL_c0001G02711

203. deoxyadenosine:orthophosphate ribosyltransferase
   Adenine + 2-deoxyribose 1-phosphate <-> Deoxyadenosine + Phosphate  (cytosol)
   Genes: PENNAL_c0006G02672

204. hydrogen-carbonate:L-glutamine amido-ligase (ADP-forming, carbamate-phosphorylating)
   2 ATP + CO2 + L-Glutamine + 2 H2O -> 2 ADP + Carbamoylphosphate + L-Glutamate + Phosphate  (cytosol)
   Genes: PENNAL_c0064G02264

205. L-cysteine:tRNA(Cys) ligase (AMP-forming)
   ATP + L-Cysteine + tRNA -> AMP + L-Cysteinyl-tRNA(Cys) + PPi  (cytosol)
   Genes: PENNAL_c0019G02863

206. serine C-palmitoyltransferase
   strcoa + L-Serine -> 3-dehydrosphinganine (C20) + CO2 + CoA  (cytosol)
   Genes: PENNAL_c0003G09904 and PENNAL_c0001G08971

207. sphinganine:NADP+ 3-oxidoreductase
   3-dehydrosphinganine (C20) + NADPH -> (2S,3R)-1,3-dihydroxyicosan-2-aminium + NADP  (cytosol)
   Genes: PENNAL_c0003G05505

208. ceramide synthase
   strcoa + (2S,3R)-1,3-dihydroxyicosan-2-aminium -> cerebrin 2 (comp. C) + CoA  (cytosol)
   Genes: PENNAL_c0022G11120 and PENNAL_c0008G11039

209. artificial reaction
   0.25 cerebrin 2 (comp. A) + 0.25 cerebrin 2 (comp. B) + 0.25 cerebrin 2 (comp. C) + 0.25 cerebrin 2 (comp. D) -> cerebrin 2  (cytosol)

210. IPC synthase, mannosyl diphosphorylinositol ceramide synthase
   cerebrin 2 + 1-phosphatidyl-1D-myo-inositols -> inositol phosphorylceramide  (cytosol)
   Genes: PENNAL_c0002G02124

211. mannosylinositol phosphorylceramide (MIPC) synthase
   GDP-mannose + inositol phosphorylceramide -> GDP + mannose-inositol-P-ceramide  (cytosol)
   Genes: PENNAL_c0019G10020 and PENNAL_c0006G11564

212. mannosylinositol phosphorylceramide (MIPC) synthase
   GDP-mannose + mannose-inositol-P-ceramide -> di-mannosyl-inositol-P-ceramide + GDP  (cytosol)
   Genes: PENNAL_c0019G10020 and PENNAL_c0006G11564

213. galactosyltransferase
   di-mannosyl-inositol-P-ceramide + UDP-galactose -> galactosyl-dimannosyl-inositol-P-ceramide + UDP  (cytosol)
   Genes: PENNAL_c0056G11255

214. galactosyltransferase
   galactosyl-dimannosyl-inositol-P-ceramide + UDP-galactose -> digalactosyl-dimannosyl-inositol-P-ceramide + UDP  (cytosol)
   Genes: PENNAL_c0056G11255

215. galactosyltransferase
   digalactosyl-dimannosyl-inositol-P-ceramide + UDP-galactose -> trigalactosyldimannosylinositol-P-ceramide + UDP  (cytosol)
   Genes: PENNAL_c0056G11255

216. ceramide synthase
   Octadecenoyl-CoA + (2S,3R)-1,3-dihydroxyicosan-2-aminium -> cerebrin 2 (comp. D) + CoA  (cytosol)
   Genes: PENNAL_c0022G11120 and PENNAL_c0008G11039

217. sphingosine hydroxylase/ syringomycin response protein 2
   (2S,3R)-1,3-dihydroxyicosan-2-aminium + NADPH + O2 -> phytosphingosine (C20) + NADP  (cytosol)
   Genes: PENNAL_c0101G10022

218. ceramide synthase
   Octadecenoyl-CoA + phytosphingosine (C20) -> cerebrin 1 (comp. D) + CoA  (cytosol)
   Genes: PENNAL_c0022G11120 and PENNAL_c0008G11039

219. artificial reaction
   0.25 cerebrin 1 (comp. A) + 0.25 cerebrin 1 (comp. B) + 0.25 cerebrin 1 (comp. C) + 0.25 cerebrin 1 (comp. D) -> cerebrin 1  (cytosol)

220. ceramide synthase
   strcoa + phytosphingosine (C20) -> cerebrin 1 (comp. C) + CoA  (cytosol)
   Genes: PENNAL_c0022G11120 and PENNAL_c0008G11039

221. CDP-diacylglycerol:L-serine 3-phosphatidyltransferase
   CDP-diacylglycerols + L-Serine <-> CMP + ps_BS  (cytosol)
   Genes: PENNAL_c0001G00664

222. N,N-dimethylglycine oxidase, EC 1.5.99.2
   Dimethylglycine + FAD + H2O -> FADH2 + Formaldehyde + Sarcosine  (m0)
   Genes: PENNAL_c0005G01066

223. C-4 sterol decarboxylase (ERG26)
   cholesta-8,24-dien-3-ol-4-carboxylate -> CO2 + Zymosterol  (cytosol)
   Genes: PENNAL_c0009G07141

224. L-tryptophan -tRNA(Trp) ligase (AMP-forming)
   ATP + tRNA + L-Tryptophan -> AMP + PPi + L-Tryptophanyl-tRNA(Trp)  (cytosol)
   Genes: PENNAL_c0033G07008

225. geranylgeranyl-diphosphate:isopentenyl-diphosphate transtransferase
   Geranylgeranyl diphosphate + Isopentenyldiphosphate -> PPi + Polyprenyl diphosphate  (cytosol)
   Genes: PENNAL_c0054G08112

226. L-threonine:tRNA(Thr) ligase (AMP-forming)
   ATP + L-Threonine + tRNA -> AMP + PPi + L-Threonyl-tRNA(Thr)  (m0)
   Genes: PENNAL_c0055G00500

227. 5,6,7,8-tetrahydrofolate:NADP+ oxidoreductase
   Dihydrofolate + NADP <-> folates + NADPH  (m0)
   Genes: PENNAL_c0005G10871 and PENNAL_c0011G09809

228. cofactor pool
   BIOT [cytosol] + CoA [cytosol] + FAD [m0] + folates [m0] + hemeA [m0] + NADH [cytosol] + NADPH [cytosol] + Q [cytosol] + Siroheme [cytosol] + TPP [cytosol] + THF-L-glutamate [cytosol] -> Cofactors [cytosol]

229. 4-hydroxyphenoxyacetate:CoA ligase
   4-hydroxyphenoxyacetate + ATP + CoA -> 4-hydroxyphenoxyacetyl-CoA + AMP + PPi  (compartment x0)
   Genes: PENNAL_c0064G10849 and PENNAL_c0091G09071

230. acyl-CoA:6-APA acyltransferase
   4-hydroxyphenoxyacetyl-CoA + H2O + Isopenicillin N -> 4-hydroxyphenoxymethylpenicillin + L-2-Aminoadipate + CoA  (compartment x0)
   Genes: PENNAL_c0007G09557

231. long-chain-fatty-acid--CoA ligase 2
   ATP + Pentadecylic acid + CoA -> AMP + pentadecanoyl-CoA + PPi  (compartment x0)
   Genes: PENNAL_c0010G00753 and PENNAL_c0007G06152

232. carnitine O-acetyltransferase
   Palmitoyl-CoA + Carnitine <-> palmitoylcarnitine + CoA  (m0)
   Genes: PENNAL_c0040G05775

233. hydrogen-carbonate:L-glutamine amido-ligase (ADP-forming, carbamate-phosphorylating)
   2 ATP + CO2 + L-Glutamine + 2 H2O -> 2 ADP + Carbamoylphosphate + L-Glutamate + Phosphate  (m0)
   Genes: PENNAL_c0007G10916 and PENNAL_c0039G02045

234. L-glutamate:tRNA(Glu) ligase (AMP-forming)
   ATP + L-Glutamate + tRNA -> AMP + L-Glutamyl-tRNA-Glu + PPi  (m0)
   Genes: PENNAL_c0079G00084

235. L-tryptophan:tRNA(Trp) ligase (AMP-forming)
   ATP + tRNA + L-Tryptophan -> AMP + PPi + L-Tryptophanyl-tRNA(Trp)  (m0)
   Genes: PENNAL_c0006G11959

236. carnitine O-acetyltransferase
   strcoa + Carnitine <-> stearoylcarnitine + CoA  (cytosol)
   Genes: PENNAL_c0031G08914

237. enoyl-CoA hydratase
   (2E)-Octenoyl-CoA + H2O <-> 3-hydroxyoctanoyl-CoA  (m0)
   Genes: PENNAL_c0014G00007 and PENNAL_c0039G05847

238. 3-hydroxyacyl-CoA dehydrogenase
   3-hydroxyoctanoyl-CoA + NAD -> 3-Oxooctanoyl-CoA + NADH  (m0)
   Genes: PENNAL_c0098G11371 and PENNAL_c0098G05737 and PENNAL_c0004G07644 and PENNAL_c0046G01137

239. 5-formyltetrahydrofolate cyclo-ligase
   ATP + 10-Formyltetrahydrofolate -> ADP + 5-Methyltetrahydrofolate + Phosphate  (m0)
   Genes: PENNAL_c0015G06610

240. 3-hydroxypalmitoyl-[acyl-carrier-protein] dehydratase
   3-hydroxybutyryl-[acp] <-> trans-but-2-enoyl-[acp] + H2O  (cytosol)
   Genes: PENNAL_c0042G01418

241. Nucleoside triphosphatase
   GTP + 3 H2O -> Guanosine + 3 Phosphate  (cytosol)
   Genes: PENNAL_c0006G00896

242. ATP:N-acetyl-L-glutamate 5-phosphotransferase
   ATP + N-Acetyl-L-glutamate -> ADP + N-acetyl-L-gamma-glutamyl phosphate  (m0)
   Genes: PENNAL_c0014G08303

243. N-acetyl-gamma-glutamyl-phosphate reductase (EC 1.2.1.38) and acetylglutamate kinase (EC 2.7.2.8)
   NADPH + N-acetyl-L-gamma-glutamyl phosphate -> NADP + 2-Acetamido-5-oxopentanoate + Phosphate  (m0)
   Genes: PENNAL_c0014G08303

244. CDP-diacylglycerol:phosphatidylglycerol 3-phosphatidyltransferase
   CDP-diacylglycerols + Phosphatidylglycerol -> Cardiolipin + CMP  (cytosol)
   Genes: PENNAL_c0007G03273

245. Acyl-CoA:isopenicillin N N-acyltransferase, EC 2.3.1.164
   H2O + Isopenicillin N + Phenylacetyl-CoA -> L-2-Aminoadipate + CoA + Penicillin G  (compartment x0)
   Genes: PENNAL_c0007G09557

246. penicillin amidase, EC 3.5.1.11
   H2O + Penicillin G -> 6-Aminopenicillanate + PACT  (compartment x0)
   Genes: PENNAL_c0007G09557

247. acyl-CoA:6-APA acyltransferase
   6-Aminopenicillanate + Phenylacetyl-CoA -> CoA + Penicillin G  (compartment x0)
   Genes: PENNAL_c0007G09557

248. enoyl-CoA hydratase
   (2E)-Hexadecenoyl-CoA + H2O <-> 3-hydroxypalmitoyl-CoA  (m0)
   Genes: PENNAL_c0014G00007 and PENNAL_c0039G05847

249. 3-hydroxyacyl-CoA dehydrogenase
   3-hydroxypalmitoyl-CoA + NAD -> 3-Oxopalmitoyl-CoA + NADH  (m0)
   Genes: PENNAL_c0098G11371 and PENNAL_c0098G05737 and PENNAL_c0004G07644 and PENNAL_c0046G01137

250. carnitine O-acetyltransferase
   Butyryl-CoA + Carnitine <-> butyrylcarnitine + CoA  (cytosol)
   Genes: PENNAL_c0031G08914

251. L-tyrosine:tRNA(Tyr) ligase (AMP-forming)
   ATP + tRNA + L-Tyrosine -> AMP + PPi + L-Tyrosyl-tRNA(Tyr)  (m0)
   Genes: PENNAL_c0020G11788

252. L-asparagine:tRNA(Asn) ligase (AMP-forming)
   L-Asparagine + ATP + tRNA -> AMP + Asn-tRNA(Asn) + PPi  (m0)
   Genes: PENNAL_c0002G07584

253. 3-oxoacyl-[acyl-carrier-protein] reductase
   3-oxooctanoyl-acp + NADPH <-> 3-hydroxyoctanoyl-[acp] + NADP  (cytosol)
   Genes: PENNAL_c0022G03575 and PENNAL_c0007G08579 and PENNAL_c0013G08064 and PENNAL_c0036G07598 and PENNAL_c0084G11378 and PENNAL_c0064G01315

254. 3-hydroxypalmitoyl-[acyl-carrier-protein] dehydratase
   3-hydroxyoctanoyl-[acp] <-> (2E)-Octenoyl-[acp] + H2O  (cytosol)
   Genes: PENNAL_c0042G01418

255. L-lysine:tRNALys ligase (AMP-forming)
   ATP + L-Lysine + tRNA -> AMP + L-Lysyl-tRNA + PPi  (cytosol)
   Genes: PENNAL_c0094G05268 and PENNAL_c0041G06430

256. glucose-6-phosphate 1-dehydrogenase
   D-glucose-6-phosphate + NADP -> 6-O-phosphono-D-glucono-1,5-lactone + NADPH  (cytosol)
   Genes: PENNAL_c0011G02368

257. 6-phospho-D-glucono-1,5-lactone lactonohydrolase
   6-O-phosphono-D-glucono-1,5-lactone + H2O -> 6-Phospho-D-gluconate  (cytosol)
   Genes: PENNAL_c0005G11986

258. acid phosphatase (aphA), EC 3.1.3.-
   6-Phospho-D-gluconate + H2O -> GLCN + Phosphate  (cytosol)
   Genes: PENNAL_c0035G04162 and PENNAL_c0001G10373 and PENNAL_c0020G01886 and PENNAL_c0002G01262

259. peroxisomal fatty-acyl coenzyme A oxidase
   Icosanoyl-CoA + O2 -> trans-C20-2-enoyl-CoA + H2O2  (compartment x0)
   Genes: PENNAL_c0052G08444

260. enoyl-CoA hydratase
   trans-C20-2-enoyl-CoA + H2O -> 3-hydroxyicosanoyl-CoA  (compartment x0)
   Genes: PENNAL_c0014G00007 and PENNAL_c0014G05533 and PENNAL_c0002G05392 and PENNAL_c0005G00665

261. 3-hydroxyacyl-CoA dehydrogenase
   3-hydroxyicosanoyl-CoA + NAD -> 3-ketoicosanoyl-CoA(4-) + NADH  (compartment x0)
   Genes: PENNAL_c0030G02697

262. acetyl-CoA C-acyltransferase
   3-ketoicosanoyl-CoA(4-) + CoA -> Acetyl-CoA + strcoa  (compartment x0)
   Genes: PENNAL_c0004G05709 and PENNAL_c0024G07876

263. deoxyinosine:orthophosphate ribosyltransferase
   2-deoxyribose 1-phosphate + HYXN <-> Deoxyinosine + Phosphate  (cytosol)
   Genes: PENNAL_c0006G02672

264. enoyl-CoA hydratase
   (2E)-Hexadecenoyl-CoA + H2O -> 3-hydroxypalmitoyl-CoA  (compartment x0)
   Genes: PENNAL_c0014G00007 and PENNAL_c0014G05533 and PENNAL_c0002G05392 and PENNAL_c0005G00665

265. 3-hydroxyacyl-CoA dehydrogenase
   3-hydroxypalmitoyl-CoA + NAD -> 3-Oxopalmitoyl-CoA + NADH  (compartment x0)
   Genes: PENNAL_c0030G02697

266. D-xylose xylohydrolase
   H2O + Xylans -> Xylose  (cytosol)
   Genes: PENNAL_c0010G10067

267. L-tyrosine:tRNA(Tyr) ligase (AMP-forming)
   ATP + tRNA + L-Tyrosine -> AMP + PPi + L-Tyrosyl-tRNA(Tyr)  (cytosol)
   Genes: PENNAL_c0007G09211

268. S-adenosyl-L-methionine:uroporphyrinogen-III C-methyltransferase
   S-Adenosyl-L-methionine + UroporphyrinogenIII -> precorrins + S-Adenosyl-homocysteine  (cytosol)
   Genes: PENNAL_c0011G00487 and PENNAL_c0015G00200

269. S-adenosyl-L-methionine:uroporphyrin-III C-methyltransferase
   NAD + precorrins -> NADH + Sirohydrochlorin  (cytosol)
   Genes: PENNAL_c0015G00200

270. S-adenosyl-L-methionine:uroporphyrin-III C-methyltransferase
   Sirohydrochlorin -> Siroheme  (cytosol)
   Genes: PENNAL_c0015G00200

271. L-asparagine:tRNA(Asn) ligase (AMP-forming)
   L-Asparagine + ATP + tRNA -> AMP + Asn-tRNA(Asn) + PPi  (cytosol)
   Genes: PENNAL_c0001G09505

272. beta-D-mannan hydrolases
   H2O + Mannan -> D-Mannose  (cytosol)
   Genes: PENNAL_c0017G06988 and PENNAL_c0075G02686 and PENNAL_c0004G08797

273. ADP/ATP/phosphate mitochondrial shuttle
   ADP [cytosol] + ATP [m0] + H2O [m0] + H+ [cytosol] + Phosphate [cytosol] -> ADP [m0] + ATP [cytosol] + H2O [cytosol] + H+ [m0] + Phosphate [m0]
   Genes: PENNAL_c0021G00732

274. [1,4-(N-Acetyl-beta-D-glucosaminyl)]n glycanohydrolase, EC 3.2.1.14
   Chitin + H2O -> N-Acetyl-D-glucosamine  (extracellular space)
   Genes: PENNAL_c0003G10269 and PENNAL_c0233G10435

275. endoglucanase
   Cellulose -> 1,3-beta-Glucan  (extracellular space)
   Genes: PENNAL_c0058G08284 and PENNAL_c0046G04097 and PENNAL_c0002G10404 and PENNAL_c0168G03684 and PENNAL_c0031G10880 and PENNAL_c0008G01000 and PENNAL_c0011G06591

276. propanoyl-CoA:carbon-dioxide ligase (ADP-forming)
   ATP + CO2 + H2O + Propionyl-CoA -> ADP + D-methylmalonyl-CoA + Phosphate  (cytosol)
   Genes: PENNAL_c0073G04583

277. L-leucine:tRNA(Leu) ligase (AMP-forming)
   ATP + L-Leucine + tRNA -> AMP + L-Leucyl-tRNA + PPi  (cytosol)
   Genes: PENNAL_c0001G03194 and PENNAL_c0006G09751

278. acyl-CoA dehydrogenase
   Icosanoyl-CoA + FAD -> trans-C20-2-enoyl-CoA + FADH2  (m0)
   Genes: PENNAL_c0099G02141 and PENNAL_c0059G04117 and PENNAL_c0014G01223 and PENNAL_c0042G05261 and PENNAL_c0017G01662

279. enoyl-CoA hydratase
   trans-C20-2-enoyl-CoA + H2O <-> 3-hydroxyicosanoyl-CoA  (m0)
   Genes: PENNAL_c0014G00007 and PENNAL_c0039G05847

280. 3-hydroxyacyl-CoA dehydrogenase
   3-hydroxyicosanoyl-CoA + NAD -> 3-ketoicosanoyl-CoA(4-) + NADH  (m0)
   Genes: PENNAL_c0098G11371 and PENNAL_c0098G05737 and PENNAL_c0004G07644 and PENNAL_c0046G01137

281. 3-ketoacyl-CoA thiolase
   3-ketoicosanoyl-CoA(4-) + CoA -> Acetyl-CoA + strcoa  (m0)
   Genes: PENNAL_c0004G05709

282. carnitine O-acetyltransferase
   strcoa + Carnitine <-> stearoylcarnitine + CoA  (m0)
   Genes: PENNAL_c0040G05775

283. L-phenylalanine:tRNA(Ala) ligase (AMP-forming)
   ATP + L-Phenylalanine + tRNA -> AMP + L-Phenylalanyl-tRNA(Phe) + PPi  (cytosol)
   Genes: PENNAL_c0017G00295 and PENNAL_c0012G09373

284. 2-hydroxyphenylacetate:CoA ligase
   2-Hydroxyphenylacetate + ATP + CoA -> 2-hydroxyphenylacetyl-CoA + AMP + PPi  (compartment x0)
   Genes: PENNAL_c0064G10849 and PENNAL_c0091G09071 and PENNAL_c0039G02633

285. acyl-CoA:6-APA acyltransferase
   2-hydroxyphenylacetyl-CoA + H2O + Isopenicillin N -> 2-hydroxybenzylpenicillin + L-2-Aminoadipate + CoA  (compartment x0)
   Genes: PENNAL_c0007G09557

286. Polyamine oxidase
   N-Acetylputrescine + O2 -> 3-Aminopropanal + 4-Aminobutanal + H2O2  (cytosol)
   Genes: PENNAL_c0021G11469 and PENNAL_c0061G10250

287. phenylacetate 2-hydroxylase
   NADPH + O2 + PACT -> 2-Hydroxyphenylacetate + H2O + NADP  (cytosol)
   Genes: PENNAL_c0029G03121 and PENNAL_c0035G04571

288. carnitine O-acetyltransferase
   Octanoyl-CoA + Carnitine <-> octanoylcarnitine + CoA  (m0)
   Genes: PENNAL_c0040G05775

289. L-threonine:tRNA(Thr) ligase (AMP-forming)
   ATP + L-Threonine + tRNA -> AMP + PPi + L-Threonyl-tRNA(Thr)  (cytosol)
   Genes: PENNAL_c0001G08803

290. 3-oxoacyl-[acyl-carrier-protein] reductase
   3-oxodecanoyl-acp + NADPH <-> 3-hydroxydecanoyl-[acp] + NADP  (cytosol)
   Genes: PENNAL_c0022G03575 and PENNAL_c0007G08579 and PENNAL_c0013G08064 and PENNAL_c0036G07598 and PENNAL_c0084G11378 and PENNAL_c0064G01315

291. carnitine O-acetyltransferase
   Decanoyl-CoA + Carnitine <-> decanoylcarnitine + CoA  (cytosol)
   Genes: PENNAL_c0031G08914

292. carnitine O-acetyltransferase
   Icosanoyl-CoA + Carnitine <-> icosanoylcarnitine + CoA  (cytosol)
   Genes: PENNAL_c0031G08914

293. protoheme ferro-lyase (protoporphyrin-forming)
   Protoporphyrin -> Heme  (m0)
   Genes: PENNAL_c0057G04828

294. heme A farnesyltransferase, EC 2.5.1.-
   Heme -> hemeO  (m0)
   Genes: PENNAL_c0020G06011

295. L-histidine:tRNA(His) ligase (AMP-forming)
   ATP + L-Histidine + tRNA -> AMP + L-Histidyl-tRNA(His) + PPi  (cytosol)
   Genes: PENNAL_c0001G08811

296. enoyl-CoA hydratase
   (2E)-Tetradecenoyl-CoA + H2O -> 3-hydroxymyristoyl-CoA  (compartment x0)
   Genes: PENNAL_c0014G00007 and PENNAL_c0014G05533 and PENNAL_c0002G05392 and PENNAL_c0005G00665

297. 3-hydroxyacyl-CoA dehydrogenase
   3-hydroxymyristoyl-CoA + NAD -> 3-oxomyristoyl-CoA + NADH  (compartment x0)
   Genes: PENNAL_c0030G02697

298. ATP:1-phosphatidyl-1D-myo-inositol 3-phosphotransferase
   ATP + 1-phosphatidyl-1D-myo-inositols -> ADP + 1-Phosphatidyl-1D-myo-inositol 3-phosphate  (cytosol)
   Genes: PENNAL_c0007G07366

299. carnitine O-acetyltransferase
   Hexanoyl-CoA + Carnitine <-> hexanoylcarnitine + CoA  (cytosol)
   Genes: PENNAL_c0031G08914

300. Nucleoside triphosphatase
   dGTP + 3 H2O -> Deoxyguanosine + 3 Phosphate  (cytosol)
   Genes: PENNAL_c0006G00896

301. deoxyguanosine:orthophosphate ribosyltransferase
   2-deoxyribose 1-phosphate + Guanine <-> Deoxyguanosine + Phosphate  (cytosol)
   Genes: PENNAL_c0006G02672

302. amylo-1,6-glucosidase
   Maltose + Amylotriose -> maltotetraose + beta-D-Glucose  (cytosol)
   Genes: PENNAL_c0014G03436

303. carnitine O-acetyltransferase
   Lauroyl-CoA + Carnitine <-> lauroylcarnitine + CoA  (cytosol)
   Genes: PENNAL_c0031G08914

304. L-cysteine:[ThiI] sulfurtransferase
   L-Cysteine + cysteine-[enzyme] -> L-Alanine + S-sulfanylcysteine-[enzyme]  (m0)
   Genes: PENNAL_c0009G07770

305. aldehyde reductase
   D-Arabinose + NADPH -> D-Lyxitol + NADP  (cytosol)
   Genes: PENNAL_c0094G05658 and PENNAL_c0007G09663 and PENNAL_c0055G04774 and PENNAL_c0061G10354

306. chitosan N-acetylglucosaminohydrolase, EC 3.2.1.165
   Chitosan + H2O -> GLUM  (extracellular space)
   Genes: PENNAL_c0017G10000

307. ATP:D-tagatose-6-phosphate 1-phosphotransferase
   ADP + D-Tagatose 1,6-biphosphate <-> ATP + tagatose 6-phosphate  (cytosol)
   Genes: PENNAL_c0002G07483

308. carnitine O-acetyltransferase
   Hexanoyl-CoA + Carnitine <-> hexanoylcarnitine + CoA  (m0)
   Genes: PENNAL_c0040G05775

309. (R)-mevalonate:NADP+ oxidoreductase (CoA acylating)
   CoA + Mevalonic acid + 2 NADP <-> (S)-3-hydroxy-3-methylglutaryl-CoA + 2 NADPH  (cytosol)
   Genes: PENNAL_c0036G10190 and PENNAL_c0012G09293

310. acetyl-CoA:acetoacetyl-CoA C-acetyltransferase (thioester-hydrolysing, carboxymethyl-forming)
   CoA + (S)-3-hydroxy-3-methylglutaryl-CoA <-> Acetoacetyl-CoA + Acetyl-CoA + H2O  (cytosol)
   Genes: PENNAL_c0009G04116 and PENNAL_c0021G00354